Valine, leucine and isoleucine biosynthesis in Fusobacterium nucleatum subsp. nucleatum
Subsystem of 76856.6 (emmamglass/PATHGENN), a genome-scale metabolic model of Fusobacterium nucleatum subsp. nucleatum. It holds 3 reactions and 1 gene.
The model file names no subsystems; reactions are grouped by the subsystem or pathway that their identifiers have in BiGG, VMH, KEGG or MetaCyc, so a group may be only a fragment of its pathway.
Gene identifiers with a prefix, such as bks:BBKW_1024, appear to be sequence matches in KEGG and can belong to other species.

reaction | equation | compartment | EC | gene rule | PMID
Valine--Pyruvate Aminotransferase | L-Valine + Pyruvate <=> L-Alanine + 3-Methyl-2-oxobutanoate | cytosol | 2.6.1.66 | bks:BBKW_1024 | -
Pyruvate:2-Oxobutanoate Acetaldehydetransferase (Decarboxylating) | Pyruvate + H+ + 2-Oxobutyrate <=> 2-Aceto-2-hydroxybutanoate + CO2 | cytosol | 2.2.1.6 | - | -
L-Isoleucine:NAD+ oxidoreductase(deaminating) | L-Isoleucine + H2O + NAD <=> 3MOP + NADH + NH3 + H+ | cytosol | 1.4.1.9 | - | -